One subsystem of AGORA 1.03 Finegoldia magna ATCC 29328, a genome-scale metabolic model of Finegoldia magna ATCC 29328: 6 reactions and 6 genes.

reaction | equation | compartment | EC | gene rule | PMID
D-Fructose 1-Phosphate D-Glyceraldehyde-3-Phosphate-Lyase | D-Fructose 1-phosphate <-> Dihydroxyacetone phosphate + D-Glyceraldehyde | cytosol | 4.1.2.13 | g.927.peg.951 | -
Triokinase | ATP + D-Glyceraldehyde -> ADP + Glyceraldehyde 3-phosphate + H+ | cytosol | 2.7.1.28 | g.927.peg.1759 | -
Fucokinase | ATP + L-fucose -> ADP + L-Fucose 1-phosphate + H+ | cytosol | 2.7.1.52 | g.927.peg.1009 or g.927.peg.30 | -
sorbitol-6-phosphate dehydrogenase | NAD+ + D-Sorbitol 6-phosphate <-> D-Fructose 6-phosphate + H+ + NADH | cytosol | 1.1.1.140 | g.927.peg.1020 or g.927.peg.1020 | -
xylose isomerase | D-glucose <-> D-Fructose | cytosol | 5.3.1.5 | g.927.peg.1601 | -
Hexokinase (D-Fructose:ATP) | ATP + D-Fructose -> ADP + D-Fructose 6-phosphate + H+ | cytosol | 2.7.1.1, 2.7.1.4 | - | -

Subsystem: Fructose and mannose metabolism